One subsystem of AGORA 1.03 Eikenella corrodens ATCC 23834, a genome-scale metabolic model of Eikenella corrodens ATCC 23834: 4 reactions and 5 genes.

- Dimethylallyl diphosphate + Isopentenyl diphosphate → Geranyl diphosphate + Diphosphate in the cytosol. Dimethylallyltranstransferase (EC 2.5.1.1), encoded by unknown genes and g.2194.peg.765 and g.2194.peg.386.
- Geranyl diphosphate + Isopentenyl diphosphate → Farnesyl diphosphate + Diphosphate in the cytosol. Geranyltranstransferase (EC 2.5.1.10), encoded by (g.2194.peg.386 and unknown gene and g.2194.peg.765 and unknown gene) or g.2194.peg.386.
- Farnesyl diphosphate + Isopentenyl diphosphate → 2-trans,6-trans,10-trans-geranylgeranyl diphosphate(3-) + Diphosphate in the cytosol. Farnesyltranstransferase (EC 2.5.1.29), encoded by g.2194.peg.765 or (g.2194.peg.208 or g.2194.peg.1838).
- Farnesyl diphosphate + Isopentenyl diphosphate → Diphosphate + trans,trans,cis-Geranylgeranyl diphosphate in the cytosol. Farnesyltranstransferase (Trans, Trans, Cis-Geranylgeranyl Diphosphate-Generating) (EC 2.5.1.-), encoded by g.2194.peg.408.

Genes: g.2194.peg.765, g.2194.peg.386, g.2194.peg.208, g.2194.peg.1838, g.2194.peg.408

Subsystem: Cholesterol metabolism